A KEGG organism pathway
Organism: Marinobacter sp. CP1 (Prokaryotes > Bacteria > other Gammaproteobacteria > Marinobacter)
The steps and any description are KEGG's general ones. This genome's genes are matched to them by orthology.
Only part of this genome's gene assignments is listed here.

Reaction sequence 1
(1) UDP-glucose => UDP-glucuronate. UDP-glucose + H2O + 2 NAD+ <=> UDP-glucuronate + 2 NADH + 2 H+ (R00286, EC 1.1.1.22). Catalysed by UDPglucose 6-dehydrogenase: ACP86_00385.
(2) UDP-glucuronate <=> UDP-D-galacturonate (R01385, EC 5.1.3.6). Catalysed by UDP-glucuronate 4-epimerase: ACP86_00255.

Further reactions
  D-Glucuronolactone <=> D-Glucarate. D-Glucuronolactone + NAD+ + 2 H2O <=> D-Glucarate + NADH + H+ (R02957, EC 1.2.1.3). Catalysed by aldehyde dehydrogenase (NAD+): ACP86_10465, ACP86_20375.
  2,5-Dioxopentanoate <=> 2-Oxoglutarate. 2,5-Dioxopentanoate + NADP+ + H2O <=> 2-Oxoglutarate + NADPH + H+ (R00264, EC 1.2.1.3). Catalysed by aldehyde dehydrogenase (NAD+): ACP86_10465, ACP86_20375.

Name of this pathway: Ascorbate and aldarate metabolism - Marinobacter sp. CP1
KEGG pathway mari00053
Class: Metabolism > Carbohydrate metabolism

Modules complete in this genome
  UDP-GlcA/GalA biosynthesis, UDP-Glc => UDP-GlcA => UDP-GalA (M00999)
